Reactions with no subsystem in Gardnerella vaginalis
Subsystem of 2702.525 (emmamglass/bacterialvaginosis_interactions), a genome-scale metabolic model of Gardnerella vaginalis. It holds 90 reactions and 50 genes.
The model names genes by KEGG entries, such as rpe:RPE_1761. These are probably homologs, not this organism's own genes.

1. ATP:adenylylsulfate 3'-phosphotransferase, EC 2.7.1.25
   Adenylylselenate + ATP ⇌ 3'-Phosphoadenylylselenate + ADP + H+  (cytosol)
   Genes: rpe:RPE_1761 or azt:TSH58p_03810 or pmob:HG718_01310 or gak:X907_0578 or abq:ABAZ39_06030

2. rxn11637
   NADPH + 3'-Phosphoadenylylselenate ⇌ NADP + Adenosine 3-5-bisphosphate + H+ + Selenite  (cytosol)

3. 3'(2'),5'-BISPHOSPHATE-NUCLEOTIDASE-RXN, EC 3.1.3.7
   Adenosine 3-5-bisphosphate + H2O → Phosphate + AMP  (cytosol)
   Genes: gvg:HMPREF0421_20492 or dal:Dalk_2742 or kst:KSMBR1_2007

4. Hydrogen-sulfide:ferredoxin oxidoreductase, EC 1.8.7.1
   3 H2O + Selenide + 6 Oxidizedferredoxin ⇌ 7 H+ + Selenite + 6 Reducedferredoxin  (cytosol)

5. Hydrogen selenide:NADP+ oxidoreductase, EC 1.8.1.2
   3 H2O + 3 NADPH + Selenide ⇌ 3 NADP + 10 H+ + Selenite  (cytosol)

6. 2-dehydro-L-idonate:NADP+ 5-oxidoreductase, EC 1.1.1.274
   2-Dehydro-D-galactonate + NADP ⇌ NADPH + 2,5-diketo-D-gluconate + H+  (cytosol)
   Genes: gvg:HMPREF0421_20375

7. Cyanoglycoside glucohydrolase, EC 3.2.1.21
   Cyanoglycoside + H2O ⇌ Cyanohydrin + D-Glucose  (cytosol)
   Genes: now:GBF35_11770 or noa:BKM31_32915

8. B-Galactosidase, EC 3.2.1.108, 3.2.1.23
   D-Glucose + Galactose → LACT + H2O  (cytosol)
   Genes: lrs:PX52LOC_03356 or alus:STSP2_02529 or gvg:HMPREF0421_21247 or gvh:HMPREF9231_1385 or nao:Y958_30200

9. N-Acetylmuramoyl-Ala amidohydrolase, EC 3.5.1.28
   N-Acetylmuramoyl-Ala + H2O ⇌ N-Acetyl-D-muramoate + L-Alanine  (cytosol)
   Genes: aur:HMPREF9243_1865 or cth:Cthe_0605 or aft:BBF96_05200 or lagl:BEN83_03485

10. aminopeptidase (ala-gln)
   L-ala-L-gln + H2O ⇌ L-Alanine + L-Glutamine  (cytosol)

11. Protein biosynthesis
   0.05 L-Histidine + 0.05 L-Tryptophan + 0.5 L-Alanine + 0.25 L-Arginine + 0.5 L-Asparagine + 0.5 L-Aspartate + 0.05 L-Cysteine + 0.25 L-Glutamine + 0.5 L-Glutamate + 0.5 Glycine + 0.5 L-Isoleucine + 0.5 L-Leucine + 0.5 L-Lysine + 0.25 L-Methionine + 0.5 L-Phenylalanine + 0.25 L-Proline + 0.5 L-Serine + 0.5 L-Threonine + 0.25 L-Tyrosine + 0.5 L-Valine + H2O + 20 ATP → Protein biosynthesis + 20 ADP + 20 Phosphate  (cytosol)

12. Biomass Reaction
   0.4 Protein biosynthesis + 0.15 RNA transcription + 0.05 DNA replication + 0.05 Lipid + 0.2 Cell Wall polymer + 0.2 Cofactor Pool + 20 H2O + 20 ATP → Biomass + 20 ADP + 20 Phosphate  (cytosol)

13. aminopeptidase (ala-leu)
   L-ala-L-leu + H2O ⇌ L-Alanine + L-Leucine  (cytosol)

14. aminopeptidase (ala-his)
   L-ala-L-his + H2O ⇌ L-Alanine + L-Histidine  (cytosol)

15. aminopeptidase (met-ala)
   L-met-L-ala + H2O ⇌ L-Alanine + L-Methionine  (cytosol)

16. Monocarboxylic acid amide amidohydrolase, EC 3.5.1.4
   Monocarboxylic acid amide + H2O ⇌ Carboxylic acid + NH3  (cytosol)
   Genes: lagg:B0E33_10030 or vei:Veis_0353

17. O3-Acetyl-L-serine acetate-lyase (adding hydrogen sulfide), EC 2.5.1.47, 2.5.1.49
   H2S2O3 + O-Acetyl-L-serine + trdrd ⇌ Sulfite + L-Cysteine + Acetate + H+ + trdox  (cytosol)
   Genes: gvh:HMPREF9231_0553 or pfla:Pflav_073950

18. Citrate Oxaloacetate-Lyase (Forming Acetate From The Pro-S Carboxymethyl Group Of Citrate), EC 4.1.3.6
   Citrate ⇌ Acetate + Oxaloacetate  (cytosol)

19. Amp,Sulfite:Thioredoxin-Disulfide Oxidoreductase(Adenosine-5'-Phosphosulfate-Forming), EC 1.8.4.10
   APS + trdrd ⇌ AMP + H+ + Sulfite + trdox  (cytosol)

20. Hydrogen Sulfide Nadp Oxidoreductase
   3 H2O + NADP + H2S ⇌ NADPH + 5 H+ + Sulfite  (cytosol)

21. biotin synthase (ala-L producing)
   L-Cysteine + Dethiobiotin → L-Alanine + 2 H+ + BIOT  (cytosol)

22. Cofactor Pool
   0.005 K+ + 0.005 BIOT + 0.005 PAN + 0.005 Pyridoxol + 0.005 Folate + 0.005 Nicotinamide + 0.005 ABEE + 0.005 Riboflavin + 0.005 Thiamin + 0.005 Co2+ + 0.005 Mn2+ + 0.005 Mg + 0.005 Na+ + 0.005 Ca2+ + 0.005 Fe2+ + 0.005 Cl- + 0.005 Acetyl-CoA + 0.0005 CoA + 0.0005 FAD + 0.005 NAD + 0.005 NADH + 0.005 NADP + 0.005 NADPH + 0.005 ATP + 0.005 ADP + 0.5 Phosphate + 0.005 PPi + 0.005 GTP + 0.005 GDP → Cofactor Pool  (cytosol)

23. Pled, EC 2.7.7.65
   2 GTP ⇌ cdiGMP + 2 PPi + 2 H+  (cytosol)
   Genes: gba:J421_2715 or mbu:Mbur_1899 or cap:CLDAP_13880 or pcay:FRD00_28285 or bmx:BMS_2753 or bsed:DN745_08300

24. tRNA-guanine:queuine tRNA-ribosyltransferase, EC 2.4.2.29
   Base Q + tRNA guanine ⇌ tRNA queuine + Guanine  (cytosol)
   Genes: gvh:HMPREF9231_0066

25. Os03g0599800 protein, EC 5.4.99.30
   UDP-L-arabinofuranose ⇌ UDP-L-arabinose  (cytosol)
   Genes: gvg:HMPREF0421_20414 or lacy:A4V08_23345

26. Atp:L-Selenomethione S-Adenosyltransferase, EC 2.5.1.6
   Selenomethionine + H2O + ATP ⇌ Se-Adenosylselenomethionine + Phosphate + PPi + H+  (cytosol)
   Genes: gvh:HMPREF9231_0802 or geq:CG018_04705

27. ATP:N-acetyl-D-glucosamine 1-phosphotransferase, EC 2.7.1.162
   ATP + N-Acetyl-beta-D-glucosamine ⇌ 2-acetamido-2-deoxy-1-O-phosphonato-alpha-D-glucopyranose + ADP + H+  (cytosol)
   Genes: mro:MROS_1678

28. Alpha-Amylase, Amy3, Putative / 1,4-Alpha-D-Glucan Glucanohydrolase, Putative, EC 3.2.1.1
   Starch ⇌ Dextrin  (cytosol)
   Genes: gvh:HMPREF9231_0972 or gvh:HMPREF9231_1307

29. Se-Adenosylselenohomocysteine hydrolase, EC 3.3.1.1
   Se-Adenosylselenohomocysteine + H2O ⇌ Selenohomocysteine + Adenosine  (cytosol)
   Genes: gvg:HMPREF0421_20382

30. Glucose 6-Phosphate Dehydrogenase (G6P-A), EC 1.1.1.49
   NADP + 6-O-phosphonato-alpha-D-glucopyranose ⇌ NADPH + H+ + 6-phospho-D-glucono-1-5-lactone  (cytosol)
   Genes: gvg:HMPREF0421_21326

31. dTDPglucose 4-epimerase, EC 5.1.3.2
   dTDPglucose ⇌ dTDP-galactose  (cytosol)
   Genes: con:TQ29_09885 or gvg:HMPREF0421_21174

32. Udp Glucose Nad 6 Oxidoreductase
   H2O + NAD + UDP-glucose → UDPglucuronate + NADH + 4 H+  (cytosol)
   Genes: sst:SSUST3_0748

33. CTP:tRNA cytidylyltransferase, EC 2.7.7.72
   tRNA with a 3' cytidine + CTP ⇌ tRNA with a 3' CC + PPi + H+  (cytosol)
   Genes: chu:CHU_2535

34. ATP:tRNA adenylyltransferase, EC 2.7.7.72
   tRNA with a 3' CC + ATP ⇌ tRNA with a 3' CCA end + PPi + H+  (cytosol)
   Genes: chu:CHU_2535

35. Glycodeoxycholate amidohydrolase, EC 3.5.1.24
   Glycodeoxycholate + H2O ⇌ Deoxycholate + Glycine  (cytosol)
   Genes: metg:HT051_02635

36. Taurodeoxycholate amidohydrolase, EC 3.5.1.24
   Taurodeoxycholate + H2O ⇌ Taurine + Deoxycholate  (cytosol)
   Genes: metg:HT051_02635

37. R05617_c
   14 Farnesylfarnesylgeraniol + 37 1-4-Dihydroxy-2-naphthoate ⇌ 27 CO2 + 14 PPi + 135 H+ + 47 2dmmq7  (cytosol)
   Genes: gvh:HMPREF9231_0993

38. Fructokinase, EC 2.7.1.1, 2.7.1.4
   ATP + D-Fructose ⇌ ADP + H+ + D-fructose-6-phosphate  (cytosol)
   Genes: gvh:HMPREF9231_0350

39. UTP:D-fructose-6-phosphate 1-phosphotransferase, EC 2.7.1.11
   UTP + D-fructose-6-phosphate ⇌ UDP + H+ + D-fructose-1,6-bisphosphate  (cytosol)

40. (S)-2-Acetolactate pyruvate-lyase (carboxylating), EC 2.2.1.6
   2-Hydroxyethyl-ThPP + Pyruvate ⇌ (2S)-2-hydroxy-2-methyl-3-oxobutanoate + TPP  (cytosol)
   Genes: gvh:HMPREF9231_0674

41. (S)-2-Aceto-2-hydroxybutanoate pyruvate-lyase (carboxylating), EC 2.2.1.6
   2-Oxobutyrate + 2-Hydroxyethyl-ThPP ⇌ 2-Aceto-2-hydroxybutanoate + TPP  (cytosol)
   Genes: gvh:HMPREF9231_0674

42. 2-Acetolactate pyruvate-lyase (carboxylating), EC 2.2.1.6
   Pyruvate + 2-Hydroxyethyl-ThPP ⇌ TPP + ALCTT  (cytosol)
   Genes: gvh:HMPREF9231_0674

43. biotin carboxylase, EC 6.3.4.14
   ATP + H2CO3 + Holo-[carboxylase] ⇌ Carboxybiotin-carboxyl-carrier protein + ADP + Phosphate + H+  (cytosol)
   Genes: gvh:HMPREF9231_0303

44. Udp-Glucose:1,2-Diacyl-3-O-(Alpha-D-Glucopyranosyl)-Sn-Glycerol (1->2) Glucosyltransferase, EC 2.4.1.208
   1,2-Diacyl-3-O-(alpha-D-glucopyranosyl)-sn-glycerol + UDP-glucose ⇌ Glcalpha1->2Glcalpha1->3acyl2Gro + UDP  (cytosol)
   Genes: fma:FMG_0874

45. Protoporphyrinogen oxidase, EC 1.3.3.4
   3 O2 + 6 H+ + ProtoporphyrinogenIX ⇌ 6 H2O + Protoporphyrin  (cytosol)

46. protoporphyrinogen oxidase anaerobic
   ProtoporphyrinogenIX ⇌ 6 H+ + Protoporphyrin  (cytosol)

47. Fatty acid oxidation (double bond on odd num. carbon), peroxisomal
   Tetradecenoyl-CoA + 6 H2O + 6 NAD + 5 O2 + 6 CoA ⇌ 6 NADH + 7 Acetyl-CoA + 5 H2O2 + 7 H+  (cytosol)

48. fatty acid oxidation (tetradecansoyl-CoA), peroxisomal
   Lignoceroyl-CoA + 3 H2O + 3 NAD + 3 O2 + 3 CoA ⇌ 3 NADH + 3 Acetyl-CoA + 3 H2O2 + 3 H+ + strcoa  (cytosol)

49. UDP-N-acetylmuramate:L-alanyl-gamma-D-glutamyl-meso-diaminopimelate-D-alanine ligase
   L-alanine-D-glutamate-meso-2,6-diaminoheptanedioate-D-alanine + ATP + UDP-MurNAc ⇌ UDP-N-acetylmuramoyl-L-alanyl-D-gamma-glutamyl-meso-2,6-diaminopimelate-D-alanine + ADP + Phosphate + H+  (cytosol)

50. UDP-N-acetylmuramoyl-L-alanyl-D-gamma-glutamyl-meso-2,6-diaminopimelate-D-alanine L,D-carboxypeptidase
   UDP-N-acetylmuramoyl-L-alanyl-D-gamma-glutamyl-meso-2,6-diaminopimelate-D-alanine + H2O ⇌ D-Alanine + UDP-N-acetylmuramoyl-L-alanyl-D-gamma-glutamyl-meso-2-6-diaminopimelate  (cytosol)

51. Phospholipase A1 (phosphatidylglycerol, n-C18:0) (periplasm), EC 3.1.1.32
   Phosphatidylglycerol dioctadecanoyl + H2O ⇌ 2-Acyl-sn-glycero-3-phosphoglycerol octadecanoyl + H+ + ocdca  (cytosol)

52. Lysophospholipase L2 (2-acylglycerophosphoglycerol, n-C18:0), EC 3.1.1.5
   H2O + 2-Acyl-sn-glycero-3-phosphoglycerol octadecanoyl ⇌ H+ + ocdca + Glycerophosphoglycerol  (cytosol)

53. Teichoic acid biosynthesis
   N-Acetyl-beta-D-mannosaminyl-1,4-N-acetyl-D- glucosaminyldiphosphoundecaprenol + CDPglycerol → Teichoic acid + CMP  (cytosol)

54. Gram positive cell wall biosynthesis
   0.05 Teichoic acid + 1.5 generic peptidoglycan (mass) → Cell Wall polymer  (cytosol)

55. myristoyl-UDP-glucosyltransferase (monoglucosyl)
   1,2-Diacyl-sn-glycerol ditetradecanoyl + UDP-glucose ⇌ Monoglucosyl-1,2 dimyristoylglycerol + UDP  (cytosol)

56. myristoyl-UDP-glucosyltransferase (diglucosyl)
   UDP-glucose + Monoglucosyl-1,2 dimyristoylglycerol ⇌ Diglucosyl-1,2 dimyristoylglycerol + UDP  (cytosol)

57. Lipid composition
   0.005 Phosphatidylglycerophosphate ditetradecanoyl + 0.005 Phosphatidylglycerophosphate dihexadecanoyl + 0.005 Phosphatidylglycerol dioctadecanoyl + 0.005 Diglucosyl-1,2 dipalmitoylglycerol + 0.005 Diglucosyl-1,2 dimyristoylglycerol + 0.005 Monoglucosyl-1,2 dipalmitoylglycerol + 0.005 Monoglucosyl-1,2 dimyristoylglycerol → Lipid  (cytosol)

58. indole-3-glycerol-phosphate synthase, EC 4.1.1.48
   1-(2-carboxyphenylamino)-1-deoxyribulose 5-phosphate + 2 H+ ⇌ C'-(3-Indolyl)-glycerol 3-phosphate + H2O + CO2  (cytosol)

59. Tryptophan Synthase (Indoleglycerol Phosphate), EC 4.2.1.20
   L-Serine + C'-(3-Indolyl)-glycerol 3-phosphate ⇌ H2O + L-Tryptophan + H+ + Glyceraldehyde3-phosphate  (cytosol)

60. Pyridoxal 5'-Phosphate Synthase (Glutamine Hydrolyzing), EC 4.3.3.6
   NH3 + ribose-5-phosphate + Glyceraldehyde3-phosphate → 4 H2O + Phosphate + Pyridoxal phosphate + H+  (cytosol)

61. Peptidoglycan synthesis
   Undecaprenyl-diphospho-N-acetylmuramoyl-(N-acetylglucosamine)-L-alanyl-gamma-D-glutamyl-L-lysyl-D-alanyl-D-alanine + Undecaprenyl-diphospho-N-acetylmuramoyl--N-acetylglucosamine-L-ala-D-glu-meso-2-6-diaminopimeloyl-D-ala-D-ala + 4 ATP + H2O → generic peptidoglycan (mass) + Bactoprenyl diphosphate + 0.5 D-Alanine + 4 ADP + 4 Phosphate  (cytosol)

62. undecaprenyl-diphosphate synthase
   (E,E,E,E,E,E,E,Z,Z) Decaprenyl diphosphate + Isopentenyldiphosphate ⇌ PPi + H+ + Bactoprenyl diphosphate  (cytosol)

63. RNA transcription
   0.5 CTP + 0.5 UTP + 2 ATP + 0.5 GTP + H2O → RNA transcription + 2 ADP + 2 Phosphate + PPi  (cytosol)

64. diacylglycerol kinase (n-C16:0), EC 2.7.1.107
   1,2-Diacyl-sn-glycerol dihexadecanoyl + ATP ⇌ 1,2-dihexadecanoyl-sn-glycerol 3-phosphate + ADP  (cytosol)

65. Phospholipase A1 (phosphatidate, n-C16:0) (periplasm), EC 3.1.1.32
   H2O + 1,2-dihexadecanoyl-sn-glycerol 3-phosphate ⇌ 2-hexadecanoyl-sn-glycerol 3-phosphate + H+ + Palmitate  (cytosol)

66. Lysophospholipase L2 (2-acylglycerophosphotidate, n-C16:0), EC 3.1.1.5
   H2O + 2-hexadecanoyl-sn-glycerol 3-phosphate ⇌ 2 H+ + Glycerol-3-phosphate + Palmitate  (cytosol)

67. Phosphatidylglycerol synthase (n-C14:0), EC 2.7.8.5
   CDP-1,2-ditetradecanoylglycerol + Glycerol-3-phosphate ⇌ Phosphatidylglycerophosphate ditetradecanoyl + CMP  (cytosol)

68. glycerol-3-phosphate acyltransferase (C14:0), EC 2.3.1.15
   Glycerol-3-phosphate + Myristoyl-ACP ⇌ 1-tetradecanoyl-sn-glycerol 3-phosphate + ACP  (cytosol)

69. 1-tetradecanoyl-sn-glycerol 3-phosphate O-acyltransferase (n-C14:0), EC 2.3.1.51
   1-tetradecanoyl-sn-glycerol 3-phosphate + H+ + Myristoyl-ACP ⇌ 1,2-ditetradecanoyl-sn-glycerol 3-phosphate + ACP  (cytosol)

70. CDP-Diacylglycerol pyrophostatase (n-C14:0), EC 3.6.1.26
   CDP-1,2-ditetradecanoylglycerol + H2O ⇌ 1,2-ditetradecanoyl-sn-glycerol 3-phosphate + CMP + H+  (cytosol)

71. diacylglycerol kinase (n-C14:0), EC 2.7.1.107
   ATP + 1,2-Diacyl-sn-glycerol ditetradecanoyl ⇌ ADP + 1,2-ditetradecanoyl-sn-glycerol 3-phosphate  (cytosol)

72. Phosphatidylglycerol synthase (n-C16:0), EC 2.7.8.5
   Glycerol-3-phosphate + CDP-1,2-dihexadecanoylglycerol ⇌ Phosphatidylglycerophosphate dihexadecanoyl + CMP  (cytosol)

73. CDP-Diacylglycerol pyrophostatase (n-C16:0), EC 3.6.1.26
   CDP-1,2-dihexadecanoylglycerol + H2O ⇌ CMP + H+ + 1,2-dihexadecanoyl-sn-glycerol 3-phosphate  (cytosol)

74. Decaprenyl diphosphate synthase
   7 Isopentenyldiphosphate + Farnesyldiphosphate ⇌ (E,E,E,E,E,E,E,Z,Z) Decaprenyl diphosphate + 7 PPi + 7 H+  (cytosol)

75. palmitoyl-UDP-glucosyltransferase (monoglucosyl)
   UDP-glucose + 1,2-Diacyl-sn-glycerol dihexadecanoyl ⇌ UDP + Monoglucosyl-1,2 dipalmitoylglycerol  (cytosol)

76. palmitoyl-UDP-glucosyltransferase (diglucosyl)
   Monoglucosyl-1,2 dipalmitoylglycerol + UDP-glucose ⇌ Diglucosyl-1,2 dipalmitoylglycerol + UDP  (cytosol)

77. (E)-Octaprenyl-Diphosphate:Isopentenyl-Diphosphate Octaprenyltranstransferase, EC 2.5.1.-, 2.5.1.84, 2.5.1.85
   Isopentenyldiphosphate + Farnesylfarnesylgeraniol → Solanesyl diphosphate + PPi + H+  (cytosol)

78. OPPSYN-RXN, EC 2.5.1.-
   Isopentenyldiphosphate + Solanesyl diphosphate → (2E,6E,10E,14E,18E,22E,26E,30E,34E)-3,7,11,15,19,23,27,31,35,39-decamethyltetraconta-2,6,10,14,18,22,26,30,34,38-decaen-1-yl diphosphate + PPi + H+  (cytosol)

79. undecaprenyl-diphosphate synthase
   Isopentenyldiphosphate + (2E,6E,10E,14E,18E,22E,26E,30E,34E)-3,7,11,15,19,23,27,31,35,39-decamethyltetraconta-2,6,10,14,18,22,26,30,34,38-decaen-1-yl diphosphate → PPi + H+ + Bactoprenyl diphosphate  (cytosol)

80. acyl carrier protein synthase, mitochondrial
   H2O + CoA → Adenosine 3-5-bisphosphate + 2 H+ + Phosphopantetheine  (cytosol)

81. Nicotinate Nucleotide Pyrophosphate Phosphoribosyltransferase Carboxylating
   3 Quinolinate + H+ + 5 PRPP → 6 PPi + 13 CO + 3 Nicotinate ribonucleotide  (cytosol)

82. Pyruvate Oxidase (2)
   H2O + 1.5 O2 + Phosphate + Pyruvate + H+ ⇌ CO2 + 2 H2O2 + Acetylphosphate  (cytosol)

83. 5',5'''-P-1,P-4-tetraphosphate phosphorylase
   ADP + GTP + H+ ⇌ H2O + Phosphate + AppppA  (cytosol)

84. Ornithine Ketoacid Aminotransferase, EC 2.6.1.13
   Ornithine + p-hydroxyphenylpyruvate ⇌ L-Tyrosine + L-Glutamate5-semialdehyde  (cytosol)

85. fatty-acid--CoA ligase (n-C24:0), peroxisomal
   ATP + CoA + tetracosanoate → Lignoceroyl-CoA + PPi + AMP + H+  (cytosol)

86. aminopeptidase (pro-gly), EC 3.4.11.2
   L-Prolinylglycine + H2O → Glycine + 2 H+ + L-Proline  (cytosol)

87. Sodium Pump, EC 3.6.3.9, 7.2.2.l
   H2O [extracellular] + ATP [cytosol] + 2 K+ [extracellular] + 3 Na+ [extracellular] ⇌ ADP [cytosol] + Phosphate [cytosol] + H+ [cytosol] + 2 K+ [cytosol] + 3 Na+ [cytosol]

88. DNA replication
   dATP + 0.5 dCTP + TTP + 0.5 dGTP + 4 ATP + H2O → DNA replication + 4 ADP + 4 Phosphate + PPi  (cytosol)

89. rxn41785_c, EC 1.17.1.11
   2 Oxidized-ferredoxins + NAD + 2 Formate ⇌ 2 Reduced-ferredoxins + NADH + 2 CO2 + H+  (cytosol)

90. rxn41598_c, EC 1.18.6.2
   40 H2O + 40 ATP + N2 + 12 Reduced-ferredoxins ⇌ 40 ADP + 40 Phosphate + 2 NH3 + 26 H+ + 3 H2 + 12 Oxidized-ferredoxins  (cytosol)